Aflatoxin biosynthesis in Bacillus anthracis str. Sterne
Subsystem of Path2Models BMID000000140250, a genome-scale metabolic model of Bacillus anthracis str. Sterne. It holds 1 reaction and 6 genes.
The model assigns no subsystems; reactions are grouped by the KEGG pathway of their KEGG reaction, so a group may be only a fragment of its pathway. Arrows are two-way because the pipeline did not curate directions.

- H(+) + malonyl-CoA(5-) + ADP + phosphate <-> acetyl-CoA(4-) + ATP + bicarbonate in the intracellular. Acetyl-CoA:carbon-dioxide ligase (ADP-forming) (EC 6.4.1.2), encoded by BAS2370 or BAS2371 or BAS4088 or BAS4089 or BAS4494 or BAS4495.